Valine, leucine and isoleucine degradation in Halobacteroides halobius DSM 5150
Subsystem of KBase model GCF_000328625.1, a genome-scale metabolic model of Halobacteroides halobius DSM 5150. It holds 4 reactions and 2 genes.
The model file names no subsystems; reactions are grouped by the subsystem or pathway that their identifiers have in BiGG, VMH, KEGG or MetaCyc, so a group may be only a fragment of its pathway.

reaction | equation | compartment | EC | gene rule | PMID
rxn01575_c0: L-Isoleucine:2-oxoglutarate aminotransferase | 2-Oxoglutarate + L-Isoleucine <-> L-Glutamate + 3MOP | cytosol | 2.6.1.42 | HALHA_RS07775 | -
rxn00903_c0: L-Valine:2-oxoglutarate aminotransferase | 2-Oxoglutarate + L-Valine <-> L-Glutamate + 3-Methyl-2-oxobutanoate | cytosol | 2.6.1.42, 2.6.1.6 | HALHA_RS07775 | -
rxn00806_c0: L-Leucine:2-oxoglutarate aminotransferase | 2-Oxoglutarate + L-Leucine <-> L-Glutamate + 4MOP | cytosol | 2.6.1.42, 2.6.1.6, 2.6.1.67 | HALHA_RS07775 | -
rxn00676_c0: acetyl-CoA:propanoyl-CoA 2-C-acetyltransferase | Acetyl-CoA + Propionyl-CoA <-> CoA + 2-Methylacetoacetyl-CoA | cytosol | 2.3.1.16, 2.3.1.9 | HALHA_RS01220 | -